Pyrimidine metabolism in an organism or community that the file does not name
Subsystem of SRR9274759.asm1 (Gibbons-Lab/2021_microbiome_course_data), a genome-scale metabolic model of an organism or community that the file does not name. It holds 20 reactions and 7 genes.
The model file names no subsystems; reactions are grouped by the subsystem or pathway that their identifiers have in BiGG, VMH, KEGG or MetaCyc, so a group may be only a fragment of its pathway.

- N-Carbamoyl-beta-alanine + H2O + 2 H+ → Beta-Alanine + CO2 + Ammonium in the cytosol. Beta-ureidopropionase (EC 3.5.1.6), encoded by k141_114_17.
- DATP + Uridine → DADP + H+ + UMP in the cytosol. DATP:uridine 5'-phosphotransferase (EC 2.7.1.48), encoded by k141_83_18.
- DCMP + H2O + H+ → DUMP + Ammonium in the cytosol. DCMP deaminase (EC 3.5.4.12), encoded by k141_24_1 or k141_81_14.
- DGTP + Uridine → DGDP + H+ + UMP in the cytosol. DGTP:uridine 5'-phosphotransferase (EC 2.7.1.48), encoded by k141_83_18.
- DTTP + Uridine → DTDP + H+ + UMP in the cytosol. DTTP:uridine 5'-phosphotransferase (EC 2.7.1.48), encoded by k141_83_18.
- Cytosine + Alpha-D-Ribose 1-phosphate ⇌ Cytidine + Phosphate in the cytosol. Pyrimidine-nucleoside phosphorylase (cytosine) (EC 2.4.2.2), no gene assigned.
- Cytidine + DATP → CMP + DADP + H+ in the cytosol. DATP:cytidine 5'-phosphotransferase (EC 2.7.1.48), encoded by k141_83_18.
- Cytidine + DCTP → CMP + DCDP + H+ in the cytosol. DCTP:cytidine 5'-phosphotransferase (EC 2.7.1.48), encoded by k141_83_18.
- Cytidine + DGTP → CMP + DGDP + H+ in the cytosol. DGTP:cytidine 5'-phosphotransferase (EC 2.7.1.48), encoded by k141_83_18.
- Cytidine + DTTP → CMP + DTDP + H+ in the cytosol. DTTP:cytidine 5'-phosphotransferase (EC 2.7.1.48), encoded by k141_83_18.
- Cytidine + DUTP ⇌ CMP + DUDP + H+ in the cytosol. DUTP:cytidine 5'-phosphotransferase (EC 2.7.1.48), encoded by k141_83_18.
- Cytidine + ITP → CMP + H+ + IDP in the cytosol. ITP:cytidine 5'-phosphotransferase (EC 2.7.1.48), encoded by k141_132_127 or k141_83_18.
- H+ + IDP + Phosphoenolpyruvate → ITP + Pyruvate in the cytosol. Pyruvate kinase(5) (EC 2.7.1.40), encoded by k141_93_34.
- ITP + Uridine → H+ + IDP + UMP in the cytosol. Uridine kinase (ITP:Uridine) (EC 2.7.1.48), encoded by k141_132_127 or k141_83_18.
- Cytidine + UTP → CMP + H+ + UDP in the cytosol. UTP:cytidine 5'-phosphotransferase (EC 2.7.1.48), encoded by k141_83_18.
- CTP + Reduced FMN → DCTP + FMN C17H19N4O9P + H2O in the cytosol. RNTR3_2, encoded by k141_190_52.
- DCTP + Uridine → DCDP + H+ + UMP in the cytosol. DCTP:uridine 5'-phosphotransferase (EC 2.7.1.48), encoded by k141_83_18.
- Reduced FMN + UTP → DUTP + FMN C17H19N4O9P + H2O in the cytosol. RNTR4_2, encoded by k141_190_52.
- DUTP + Uridine → DUDP + H+ + UMP in the cytosol. DUTP:uridine 5'-phosphotransferase (EC 2.7.1.48), encoded by k141_83_18.
- Uridine + UTP → H+ + UDP + UMP in the cytosol. UTP:uridine 5'-phosphotransferase (EC 2.7.1.48), encoded by k141_83_18.